One subsystem of Results_151012_ethanol_0.25_iMM904_NADcorrected_1127_FTHFLm_YPEtoh_g_m_n_c (tlawrence3/Tasmanian-Devil), a genome-scale metabolic model of Saccharomyces cerevisiae S288C: 8 reactions and 8 genes.
The model file names no subsystems; reactions are grouped by the subsystem or pathway that their identifiers have in BiGG, VMH, KEGG or MetaCyc, so a group may be only a fragment of its pathway.

- 1 Pyrroline 5 carboxylate -> L_Glutamate in the mitochondrion. 1 pyrroline 5 carboxylate dehydrogenase  mitochondrial (EC 1.2.1.88, 1.5.1.12), no gene assigned.
- UDP N acetyl D galactosamine -> Chitin monomer + UMP in the cytosol. Chitin synthase, encoded by CHS1 or CHS2 or CHS3.
- N Acetyl D glucosamine 1 phosphate + UMP <-> UDP N acetyl D galactosamine in the cytosol. UDP N acetylglucosamine diphosphorylase (EC 2.7.7.23), encoded by QRI1.
- L_Glutamate -> L_Glutamine in the cytosol. Glutamine synthetase (EC 6.3.1.2), encoded by GLN1.
- L_Glutamine -> L_Glutamate in the cytosol. Glutaminase (EC 1.4.1.13, 1.4.7.1, 3.5.1.2), no gene assigned.
- L_Glutamate -> 4_Aminobutanoate + CO2 in the cytosol. Glutamate Decarboxylase (EC 4.1.1.15), encoded by GAD1.
- L_Glutamate -> 2_Oxoglutarate in the cytosol. Glutamate dehydrogenase  NAD (EC 1.4.1.2, 1.4.1.3, 1.4.1.4), encoded by GDH2.
- 2_Oxoglutarate + L_Glutamine -> 2 L_Glutamate in the cytosol. Glutamate synthase  NADH2 (EC 1.4.1.14), encoded by GLT1.

Genes: CHS1, CHS2, CHS3, GLN1, GAD1, GDH2, GLT1, QRI1

Subsystem: Glutamate metabolism